Shewanella_sp_A9_bc55_testmultiplegenomes (TheMEMOLab/SalmonMicrobialGenomeAtlas_SMGA): Pyrimidine synthesis
Organism: an organism or community that the file does not name
20 reactions and 9 genes.

1. Carbamoyl-Phosphate Synthase (Glutamine-Hydrolysing), EC 6.3.5.5
   2 ATP + L-glutamine + H2O + Bicarbonate → 2 ADP + Carbamoyl phosphate + L-glutamate + 2 H+ + phosphate  (cytosol)
   Genes: Shewanella_sp._A9_bc55__testmultiplegenomes.RAST.CDS.1687 and Shewanella_sp._A9_bc55__testmultiplegenomes.RAST.CDS.1686

2. aspartate carbamoyltransferase, EC 2.1.3.2
   L-aspartate + Carbamoyl phosphate → N-Carbamoyl-L-aspartate + H+ + phosphate  (cytosol)
   Genes: Shewanella_sp._A9_bc55__testmultiplegenomes.RAST.CDS.4063

3. Dihydroorotase, EC 3.5.2.3
   (S)-dihydroorotate + H2O ⇌ N-Carbamoyl-L-aspartate + H+  (cytosol)
   Genes: Shewanella_sp._A9_bc55__testmultiplegenomes.RAST.CDS.3858

4. CTP Synthase (Glutamine), EC 6.3.4.2
   ATP + L-glutamine + H2O + UTP → ADP + CTP + L-glutamate + 2 H+ + phosphate  (cytosol)
   Genes: Shewanella_sp._A9_bc55__testmultiplegenomes.RAST.CDS.4356

5. dihydoorotic acid dehydrogenase (quinone8)
   (S)-dihydroorotate + Ubiquinone-8 → Orotate + Ubiquinol-8  (cytosol)
   Genes: Shewanella_sp._A9_bc55__testmultiplegenomes.RAST.CDS.425

6. Orotidine-5-phosphate pyrophosphate phosphoribosyltransferase
   Orotate + 5-Phospho-alpha-D-ribose 1-diphosphate → Orotidine 5-phosphate + Diphosphate  (cytosol)
   Genes: Shewanella_sp._A9_bc55__testmultiplegenomes.RAST.CDS.2693

7. Orotidine-5-Phosphate Decarboxylase, EC 4.1.1.23
   H+ + Orotidine 5-phosphate → CO2 + UMP  (cytosol)
   Genes: Shewanella_sp._A9_bc55__testmultiplegenomes.RAST.CDS.712

8. dihydroorotic acid (menaquinone-8)
   (S)-dihydroorotate + Menaquinone 8 → Menaquinol 8 + Orotate  (cytosol)
   Genes: Shewanella_sp._A9_bc55__testmultiplegenomes.RAST.CDS.425

9. cytidine kinase (dCTP:Cytidine)
   Cytidine + dCTP → CMP + dCDP + H+  (cytosol)
   Genes: Shewanella_sp._A9_bc55__testmultiplegenomes.RAST.CDS.399

10. cytidine kinase (dUTP:Cytidine)
   Cytidine + dUTP → CMP + dUDP + H+  (cytosol)
   Genes: Shewanella_sp._A9_bc55__testmultiplegenomes.RAST.CDS.399

11. cytidine kinase (dATP:Cytidine)
   Cytidine + dATP → CMP + dADP + H+  (cytosol)
   Genes: Shewanella_sp._A9_bc55__testmultiplegenomes.RAST.CDS.399

12. cytidine kinase (dGTP:Cytidine)
   Cytidine + dGTP → CMP + dGDP + H+  (cytosol)
   Genes: Shewanella_sp._A9_bc55__testmultiplegenomes.RAST.CDS.399

13. cytidine kinase (dTTP:Cytidine)
   Cytidine + dTTP → CMP + dTDP + H+  (cytosol)
   Genes: Shewanella_sp._A9_bc55__testmultiplegenomes.RAST.CDS.399

14. uridine kinase (ITP:Uridine), EC 2.7.1.48
   ITP(3-) + Uridine → H+ + IDP(3-) + UMP  (cytosol)
   Genes: Shewanella_sp._A9_bc55__testmultiplegenomes.RAST.CDS.399

15. uridine kinase (UTP:Uridine)
   Uridine + UTP → H+ + UDP + UMP  (cytosol)
   Genes: Shewanella_sp._A9_bc55__testmultiplegenomes.RAST.CDS.399

16. uridine kinase (dCTP:Uridine)
   dCTP + Uridine → dCDP + H+ + UMP  (cytosol)
   Genes: Shewanella_sp._A9_bc55__testmultiplegenomes.RAST.CDS.399

17. uridine kinase (dUTP:Uridine)
   dUTP + Uridine → dUDP + H+ + UMP  (cytosol)
   Genes: Shewanella_sp._A9_bc55__testmultiplegenomes.RAST.CDS.399

18. uridine kinase (dATP:Uridine)
   dATP + Uridine → dADP + H+ + UMP  (cytosol)
   Genes: Shewanella_sp._A9_bc55__testmultiplegenomes.RAST.CDS.399

19. uridine kinase (dGTP:Uridine)
   dGTP + Uridine → dGDP + H+ + UMP  (cytosol)
   Genes: Shewanella_sp._A9_bc55__testmultiplegenomes.RAST.CDS.399

20. uridine kinase (dTTP:Uridine)
   dTTP + Uridine → dTDP + H+ + UMP  (cytosol)
   Genes: Shewanella_sp._A9_bc55__testmultiplegenomes.RAST.CDS.399